One subsystem of Generated by homology with MetaCyc database (JunGeng/Microbiota-D3), a genome-scale metabolic model of Bifidobacterium catenulatum DSM 16992 = JCM 1194 = LMG 11043: 3 reactions and 3 genes.

1. ornithine aminotransferase;ornithine delta-transaminase;ornithine delta-aminotransferase;ornithine-delta-aminotransferase, EC 2.6.1.13
   2-oxoglutarate + L-ornithine <=> L-glutamate + L-glutamate-5-semialdehyde  (system)
   Genes: BBCT_RS05255

2. glutamate 5-kinase;gamma-glutamyl kinase, EC 2.7.2.11
   ATP + L-glutamate => ADP + gamma-L-glutamyl 5-phosphate  (system)
   Genes: proB

3. glutamate-5-semialdehyde dehydrogenase;gamma-glutamyl phosphate reductase, EC 1.2.1.41
   gamma-L-glutamyl 5-phosphate + NADPH + H+ => L-glutamate-5-semialdehyde + NADP+ + phosphate  (system)
   Genes: BBCT_RS05105

Subsystem: L-ornithine biosynthesis II